Pathway: Sulfur cycle - Oceanidesulfovibrio marinus
KEGG pathway dms01320
Organism: Oceanidesulfovibrio marinus (Prokaryotes > Bacteria > Thermodesulfobacteriota > Oceanidesulfovibrio)
The steps and any description are KEGG's general ones. This genome's genes are matched to them by orthology.
Class: Pathway map

Dissimilatory sulfate reduction, sulfate => H2S (module M00596, complete in this genome)
Step 1: Sulfate => Adenylyl sulfate. ATP + Sulfate <=> Diphosphate + Adenylyl sulfate (R00529, EC 2.7.7.4). Catalysed by sulfate adenylyltransferase: sat (E8L03_09660).
Step 2: Adenylyl sulfate => Sulfite. AMP + Sulfite + FAD <=> Adenylyl sulfate + FADH2 (R08553, EC 1.8.99.2). Catalysed by adenylylsulfate reductase, subunit A: E8L03_09650; adenylylsulfate reductase, subunit B: aprB (E8L03_09655).
Step 3: Sulfite => Protein-trisulfide. Protein-trisulfide + NAD+ + 3 H2O <=> Protein dithiol + Sulfite + NADH + H+ (R00861, EC 1.8.1.22). Catalysed by dissimilatory sulfite reductase alpha subunit: dsrA (E8L03_15015); dissimilatory sulfite reductase beta subunit: dsrB (E8L03_15020).
Step 4: Protein-trisulfide => Hydrogen sulfide. Hydrogen sulfide + Protein dithiol + 2 p-Benzoquinone <=> Protein-trisulfide + 2 Hydroquinone (R13227, EC 1.8.5.10). Catalysed by [DsrC]-trisulfide reductase subunit M: E8L03_20410; [DsrC]-trisulfide reductase subunit K: E8L03_20405; [DsrC]-trisulfide reductase subunit J: E8L03_20400; [DsrC]-trisulfide reductase subunit O: E8L03_20395; [DsrC]-trisulfide reductase subunit P: E8L03_20390.

Further reactions
  Adenylyl sulfate => 3'-Phosphoadenylyl sulfate. ATP + Adenylyl sulfate <=> ADP + 3'-Phosphoadenylyl sulfate (R00509, EC 2.7.1.25). Catalysed by adenylylsulfate kinase: cysC (E8L03_08980), E8L03_17845.

Modules complete in this genome
  Dissimilatory sulfate reduction, sulfate => H2S (M00596)
